One subsystem of AGORA2 Escherichia coli EC4402, a genome-scale metabolic model of Escherichia coli EC4402, version 2.01: 30 reactions and 41 genes.

1. homoserine O-succinyltransferase, EC 2.3.1.46
   L-homoserine + Succinyl-CoA => CoA + O-Succinyl-L-homoserine  (cytosol)
   Genes: 1005530.3.4793.peg

2. O-succinylhomoserine lyase reversible, EC 4.2.99.9
   L-cysteine + O-Succinyl-L-homoserine <=> L-cystathionine + H+ + Succinate  (cytosol)
   Genes: ECEC4402_RS26370 or WP_001301705.1

3. cystathionine b-lyase, EC 4.4.1.8
   L-cystathionine + H2O => L-homocysteine + Ammonium + Pyruvate  (cytosol)
   Genes: 1005530.3.3737_18.peg

4. Adenosylhomocysteinase, EC 3.3.1.1
   S-Adenosyl-L-homocysteine + H2O <=> Adenosine + L-homocysteine  (cytosol)
   Genes: WP_000891621.1

5. Cystathionine Beta-Synthase, EC 4.2.1.22
   L-homocysteine + L-serine => L-cystathionine + H2O  (cytosol)
   Genes: 1005530.3.3137_5.peg or 1005530.3.3143_7.peg

6. Methionine Synthase, EC 2.1.1.13
   5-Methyltetrahydrofolate + L-homocysteine => H+ + L-methionine + 5,6,7,8-Tetrahydrofolate  (cytosol)
   Genes: 1005530.3.4799.peg

7. Methionine Adenosyltransferase, EC 2.5.1.6
   ATP + H2O + L-methionine => S-Adenosyl-L-methionine + phosphate + Diphosphate  (cytosol)
   Genes: ECEC4402_RS20690

8. Methyltransferase, EC 2.1.1.-
   5 Methyltetrahydropteroyltri L glutamate + S-Adenosyl-L-homocysteine + H+ <=> S-Adenosyl-L-methionine + Tetrahydropteroyltri L glutamate  (cytosol)
   Genes: WP_000153906.1 or ECEC4402_RS25760

9. S-adenosyl-L-methionine:(S)-coclaurine-N-methyltransferase
   S-Adenosyl-L-methionine + (S)-Coclaurine <=> S-Adenosyl-L-homocysteine + H+ + (S)-N-Methylcoclaurine  (cytosol)
   Genes: WP_001286577.1 or ECEC4402_RS11330

10. S-adenosylhomocysteine nucleosidase reversible, EC 3.2.2.9
   S-Adenosyl-L-homocysteine + H2O <=> Adenine + S-Ribosyl-L-homocysteine  (cytosol)
   Genes: ECEC4402_RS01445 and ECEC4402_RS01445

11. S-ribosylhomocysteine cleavage enzyme, EC 4.4.1.21
   S-Ribosyl-L-homocysteine => 4,5-dihydroxy-2,3-pentanedione + L-homocysteine  (cytosol)
   Genes: ECEC4402_RS19250 or WP_001130215.1

12. 5 methyltetrahydropteroyltriglutamate homocysteine S methyltransferase, EC 2.1.1.14
   5 Methyltetrahydropteroyltri L glutamate + L-homocysteine => L-methionine + Tetrahydropteroyltri L glutamate  (cytosol)
   Genes: 1005530.3.4613_18.peg

13. methionine g lyase, EC 4.4.1.11
   H2O + L-methionine => 2-Oxobutanoate + Methanethiol + Ammonium  (cytosol)
   Genes: ECEC4402_RS13795

14. O-succinylhomoserine lyase (elimination), reversible, EC 4.2.99.9
   H2O + O-Succinyl-L-homoserine <=> 2-Oxobutanoate + H+ + Ammonium + Succinate  (cytosol)
   Genes: WP_001301705.1 or ECEC4402_RS26370

15. L-methionine methanethiol-lyase
   L-methionine <=> 2-Aminobut-2-enoate + Methanethiol  (cytosol)
   Genes: ECEC4402_RS13795

16. L-methionine-S-oxide reductase, reversible, EC 1.8.4.13, 1.8.4.14
   L-Methionine Sulfoxide + Reduced thioredoxin <=> H2O + L-methionine + Oxidized thioredoxin  (cytosol)
   Genes: ECEC4402_RS27930

17. cysteine synthase (Thiosulfate), EC 2.5.1.47
   O-Acetyl-L-serine + Reduced thioredoxin + thiosulfate(2-) <=> Acetate + L-cysteine + H+ + Sulfite + Oxidized thioredoxin  (cytosol)
   Genes: ECEC4402_RS17930

18. Cysteine Desulfhydrase, EC 4.4.1.1
   L-cysteine + H2O => Hydrogen sulfide + Ammonium + Pyruvate  (cytosol)
   Genes: ECEC4402_RS21080 or WP_001302355.1

19. cysteine synthase, EC 2.5.1.47
   O-Acetyl-L-serine + Hydrogen sulfide => Acetate + L-cysteine + H+  (cytosol)
   Genes: 1005530.3.3137_5.peg or 1005530.3.3143_7.peg

20. Cysteine Transaminase, EC 2.6.1.1, 2.6.1.3
   2-Oxoglutarate + L-cysteine <=> L-glutamate + 3-mercaptopyruvate  (cytosol)
   Genes: WP_000612040.1

21. 2-keto-4-methylthiobutyrate transamination, EC 2.6.1.5, 2.6.1.57
   2-keto-4-methylthiobutyrate + L-glutamate => 2-Oxoglutarate + L-methionine  (cytosol)
   Genes: ECEC4402_RS04025

22. 3-Mercaptopyruvate:Cyanide Sulfurtransferase, EC 2.8.1.2
   3-mercaptopyruvate + Sulfite => Pyruvate + thiosulfate(2-)  (cytosol)
   Genes: WP_000951221.1 or ECEC4402_RS05255

23. 3-sulfolactate bisulfite-lyase
   3-Sulfolactate <=> H+ + Pyruvate + Sulfite  (cytosol)
   Genes: ECEC4402_RS12375 or WP_001237796.1

24. 3-Mercaptolactate:NAD+ Oxidoreductase, EC 1.1.1.27
   3-Mercaptolactate + NAD+ <=> H+ + 3-mercaptopyruvate + NADH  (cytosol)
   Genes: ECEC4402_RS24270

25. 3-Mercaptopyruvate Sulfurtransferase, EC 2.8.1.2
   hydrogen cyanide + 3-mercaptopyruvate => H+ + Pyruvate + thiocyanate  (cytosol)
   Genes: ECEC4402_RS05255 or WP_000951221.1

26. O-Acetyl-L-homoserine succinate-lyase (adding cysteine), EC 2.5.1.48
   O-Acetyl-L-homoserine + L-cysteine => Acetate + L-cystathionine + H+  (cytosol)
   Genes: 1005530.3.4730.peg

27. S-adenosyl-L-methionine:S-adenosyl-L-methionine 3-amino-3-carboxypropyltransferase
   3 S-Adenosyl-L-methionine <=> 3 5-Methylthioadenosine + 4 H+ + Nicotianamine  (cytosol)
   Genes: ECEC4402_RS17930

28. RE3009C
   Phosphoadenosine phosphosulfate + Reduced thioredoxin => 2 H+ + adenosine 3,5-bismonophosphate(4-) + Sulfite + Oxidized thioredoxin  (cytosol)
   Genes: (unknown gene and ECEC4402_RS19630) or (WP_000526515.1 or WP_000213028.1 or WP_000534648.1)

29. Serine acetyltransferase (EC 2.3.1.30)
   Acetyl-CoA + L-serine => O-Acetyl-L-serine + CoA  (cytosol)
   Genes: 1005530.3.4361_1.peg or 1005530.3.474_4.peg

30. L-Serine Ammonia-Lyase Ec:4.3.1.17
   L-serine => Ammonium + Pyruvate  (cytosol)
   Genes: (WP_000622103.1 or WP_000624305.1) or ((ECEC4402_RS21605 or ECEC4402_RS13240 or ECEC4402_RS19830) and (ECEC4402_RS21605 or ECEC4402_RS19830 or ECEC4402_RS13240))

Subsystem: Methionine and cysteine metabolism